Cardiolipin Biosynthesis CL(14:0/15:1(9Z)/15:1(11Z)/20:1(13Z)) (SMP0008018, PW008876)

Organism: Saccharomyces cerevisiae
Category: Metabolite Pathway / Metabolic

Reactions and transport
1. Hydrogen Ion + Glycerone phosphate + NADPH => NADP + Glycerol 3-phosphate
2. (2E)-Hexadecenoyl-CoA + Glycerol 3-phosphate => Coenzyme A + 1-palmitoylglycerol 3-phosphate; catalysed by Glycerol-3-phosphate O-acyltransferase (GPT2, SCT1)
3. Palmityl-CoA + 1-palmitoylglycerol 3-phosphate => Coenzyme A + PA(14:0/15:1(9Z)); catalysed by oleoyl-CoA: lysophosphatidate acyltransferase (LOA1, ALE1, TGL4, SLC1, TGL5)
4. Transport: PA(14:0/15:1(9Z)) [Mitochondrial Outer Membrane] => PA(14:0/15:1(9Z)) [Inner Membrane]; transporter: Ups1/Mdm35p heterodimer (UPS1, MDM35)
5. Transport: PA(14:0/15:1(9Z)) [Endoplasmic Reticulum] => PA(14:0/15:1(9Z)) [Mitochondrial Outer Membrane]; transporter: ERMES COMPLEX (MMM1, MDM12, MDM10, MDM34)
6. Cytidine triphosphate + PA(14:0/15:1(9Z)) + Hydrogen Ion => CDP-DG(14:0/15:1(9Z)) + Pyrophosphate; catalysed by Phosphatidate cytidylyltransferase (CDS1, TAM41); EC 2.7.7.41
7. CDP-DG(14:0/15:1(9Z)) + Glycerol 3-phosphate => Cytidine monophosphate + PGP(16:0/16:0) + Hydrogen Ion; catalysed by CDP-diacylglycerol--glycerol-3-phosphate 3-phosphatidyltransferase (PGS1); EC 2.7.8.5
8. Water + PGP(16:0/16:0) => PG(16:0/16:0) + Phosphate; catalysed by Phosphatidylglycerophosphatase GEP4, mitochondrial (GEP4); EC 3.1.3.27
9. PG(16:0/16:0) + CDP-DG(15:1(11Z)/20:1(13Z)) => Cytidine monophosphate + Hydrogen Ion + CL(14:0/15:1(9Z)/15:1(11Z)/20:1(13Z)); catalysed by Cardiolipin synthase (CMP-forming) (CRD1); EC 2.7.8.41
10. CL(14:0/15:1(9Z)/15:1(11Z)/20:1(13Z)) => CL(14:0/15:1(9Z)/15:1(11Z)/20:1(13Z)) (the change is not specified)
11. CL(14:0/15:1(9Z)/15:1(11Z)/20:1(13Z)) => 1-MLCL(0:0/16:0/16:0/16:0); catalysed by lipase Cldp1 (CENPK1137D_3078)
12. 1-MLCL(0:0/16:0/16:0/16:0) => 2-MLCL(16:0/16:0/16:0/0:0)
13. 2-MLCL(16:0/16:0/16:0/0:0) => 2-MLCL(16:0/16:0/16:0/0:0) (the change is not specified)
14. 2-MLCL(16:0/16:0/16:0/0:0) => CL(14:0/15:1(9Z)/15:1(11Z)/20:1(13Z)); catalysed by transacylase Taz1p (CENPK1137D_1833)

Proteins
Glycerol-3-phosphate O-acyltransferase 2 (GPT2, P36148); Glycerol-3-phosphate O-acyltransferase 1 (SCT1, P32784); acyl-CoA:lyso-phospholipid acyltransferase (ALE1, Q08548); Probable 1-acyl-sn-glycerol-3-phosphate acyltransferase (SLC1, P33333); Lipase 4 (TGL4, P36165); Lysophosphatidic acid:oleoyl-CoA acyltransferase 1 (LOA1, Q06508); Lipase 5 (TGL5, Q12043); CDP-diacylglycerol--glycerol-3-phosphate 3-phosphatidyltransferase (PGS1, P25578); Phosphatidate cytidylyltransferase, mitochondrial (TAM41, P53230); Phosphatidylglycerophosphatase GEP4, mitochondrial (GEP4, P38812); Protein UPS1, mitochondrial (UPS1, Q05776); Mitochondrial distribution and morphology protein 34 (MDM34, P53083); Phosphatidate cytidylyltransferase (CDS1, P38221); Mitochondrial distribution and morphology protein 35 (MDM35, O60200); Maintenance of mitochondrial morphology protein 1 (MMM1, P41800); Mitochondrial distribution and morphology protein 10 (MDM10, P18409); Mitochondrial distribution and morphology protein 12 (MDM12, Q92328); Cardiolipin synthase (CMP-forming) (CRD1, Q07560); lipase Cldp1 (CENPK1137D_3078, N1P9W4); transacylase Taz1p (CENPK1137D_1833, N1NWI7)

Metabolites
(2E)-Hexadecenoyl-CoA; 1-MLCL(0:0/16:0/16:0/16:0); 1-palmitoylglycerol 3-phosphate; 2-MLCL(16:0/16:0/16:0/0:0); CDP-DG(14:0/15:1(9Z)); CDP-DG(15:1(11Z)/20:1(13Z)); CL(14:0/15:1(9Z)/15:1(11Z)/20:1(13Z)); Coenzyme A; Cytidine monophosphate; Cytidine triphosphate; Glycerol 3-phosphate; Glycerone phosphate; Hydrogen Ion; NADP; NADPH; PA(14:0/15:1(9Z)); PG(16:0/16:0); PGP(16:0/16:0); Palmityl-CoA; Phosphate; Pyrophosphate; Water

Summary
The biosynthesis of cardiolipin (CL) begins in the endoplasmic reticulum. Glycerone phosphate interacts with an NADPH resulting in the release of NADP and glycerol 3-phosphate. Glycerol 3-phosphate reacts with glycerol-3-phosphate O-acyltransferase resulting in the release of 1-acyl-sn-glycerol 3-phosphate (lysophosphatidic acid or LysoPA). The resulting compound reacts with an acyl-CoA via lysophosphatidate acyltransferase, resulting in the release of a phosphatidic acid (PA or 1,2-diacyl-sn-glycerol 3-phosphate). Phosphatidic acid is transported to the mitochondrial outer membrane. Once in, it gets transported into the mitochondrial inner membrane. The phosphatidic acid reacts with cytidine triphosphate through a phosphatidate cytidyltransferase resulting in the release of a CDP-diacylglycerol (CDP-DG). The resulting compound reacts with a glycerol 3-phosphate through a CDP-diacylglycerol-glycerol-3-phosphate 3-phosphatidyltransferase resulting in the release of cytidine monophosphate and phosphatidylglycerophosphate (PGP). PGP reacts with phosphatidylglycerophosphatase GEP4 resulting in the release of phosphatidylglycerol (PG). PG reacts with a CDP-DG through a cardiolipin synthase resulting in the release of CL and cytidine monophosphate. Cardiolipin remodelling begins with the removal of an acyl chain to form 1-monolysocardiolipin (1-MLCL) via the lipase Cld1p. This is followed by the enzyme Taz1p transferring an acyl chain from a phospholipid (e.g. phosphatidylcholine) to reform cardiolipin.

References
PMID 8196651, PMID 7961476, PMID 15210723, PMID 7476212, PMID 8789261, PMID 9169874, PMID 11544256, PMID 8196765, PMID 24374639, PMID 7608137, PMID 1332308, PMID 8972579, PMID 8203164